One subsystem of 17485 (SBRG/Pseudomonas_putida_GEMs), a genome-scale metabolic model of an organism or community that the file does not name: 294 reactions and 250 genes (part 1 of 2).
The model file names no subsystems; reactions are grouped by the subsystem or pathway that their identifiers have in BiGG, VMH, KEGG or MetaCyc, so a group may be only a fragment of its pathway.

1. 2 5 diketo D gluconate transport via proton symport reversible periplasm
   2,5-diketo-D-gluconate [compartment p] + H+ [compartment p] ⇌ 2,5-diketo-D-gluconate [cytosol] + H+ [cytosol]

2. 2 Acyl sn glycero 3 phosphoethanolamine n C160 transporter via facilitated diffusion periplasm
   2-Acyl-sn-glycero-3-phosphoethanolamine (n-C16:0) [compartment p] → 2-Acyl-sn-glycero-3-phosphoethanolamine (n-C16:0) [cytosol]
   Genes: PP_1700

3. 2 Acyl sn glycero 3 phosphoethanolamine n C161 transporter via facilitated diffusion periplasm
   2-Acyl-sn-glycero-3-phosphoethanolamine (n-C16:1) [compartment p] → 2-Acyl-sn-glycero-3-phosphoethanolamine (n-C16:1) [cytosol]
   Genes: PP_1700
   MetaNetX MNXR94754

4. 2 Acyl sn glycero 3 phosphoethanolamine n C180 transporter via facilitated diffusion periplasm
   2-Acyl-sn-glycero-3-phosphoethanolamine (n-C18:0) [compartment p] → 2-Acyl-sn-glycero-3-phosphoethanolamine (n-C18:0) [cytosol]
   Genes: PP_1700

5. 2 Acyl sn glycero 3 phosphoethanolamine n C181 transporter via facilitated diffusion periplasm
   2-Acyl-sn-glycero-3-phosphoethanolamine (n-C18:1) [compartment p] → 2-Acyl-sn-glycero-3-phosphoethanolamine (n-C18:1) [cytosol]
   Genes: PP_1700
   MetaNetX MNXR94756

6. 2 Acyl sn glycero 3 phosphoglycerol n C160 transporter via facilitated diffusion periplasm
   2-Acyl-sn-glycero-3-phosphoglycerol (n-C16:0) [compartment p] → 2-Acyl-sn-glycero-3-phosphoglycerol (n-C16:0) [cytosol]
   Genes: PP_1700
   MetaNetX MNXR94767

7. 2 Acyl sn glycero 3 phosphoglycerol n C161 transporter via facilitated diffusion periplasm
   2-Acyl-sn-glycero-3-phosphoglycerol (n-C16:1) [compartment p] → 2-Acyl-sn-glycero-3-phosphoglycerol (n-C16:1) [cytosol]
   Genes: PP_1700
   MetaNetX MNXR94768

8. 2 Acyl sn glycero 3 phosphoglycerol n C180 transporter via facilitated diffusion periplasm
   2-Acyl-sn-glycero-3-phosphoglycerol (n-C18:0) [compartment p] → 2-Acyl-sn-glycero-3-phosphoglycerol (n-C18:0) [cytosol]
   Genes: PP_1700
   MetaNetX MNXR94769

9. 2 Acyl sn glycero 3 phosphoglycerol n C181 transporter via facilitated diffusion periplasm
   2-Acyl-sn-glycero-3-phosphoglycerol (n-C18:1) [compartment p] → 2-Acyl-sn-glycero-3-phosphoglycerol (n-C18:1) [cytosol]
   Genes: PP_1700
   MetaNetX MNXR94770

10. 2 ketogluconate transporter
   2-Dehydro-D-gluconate [compartment p] + H+ [compartment p] → 2-Dehydro-D-gluconate [cytosol] + H+ [cytosol]
   Genes: PP_3377

11. DHCINM transport via diffusion periplasm
   3,4-Dihydroxy-trans-cinnamate [compartment p] ⇌ 3,4-Dihydroxy-trans-cinnamate [cytosol]

12. 3 4 Dihydroxy L phenylalanine transport
   3,4-Dihydroxy-L-phenylalanine [compartment p] + H+ [compartment p] → 3,4-Dihydroxy-L-phenylalanine [cytosol] + H+ [cytosol]

13. HIsovalerate symport periplasm
   3-Methylbutanoic acid [compartment p] + H+ [compartment p] → 3-Methylbutanoic acid [cytosol] + H+ [cytosol]
   MetaNetX MNXR94916

14. 6 Hydroxy Nicotinic acid transport via proton symport periplasm
   6-Hydroxynicotinate [compartment p] + H+ [compartment p] ⇌ 6-Hydroxynicotinate [cytosol] + H+ [cytosol]
   Genes: PP_3940

15. 4 aminobutyrate transport in via proton symport periplasm
   4-Aminobutanoate [compartment p] + H+ [compartment p] → 4-Aminobutanoate [cytosol] + H+ [cytosol]
   Genes: PP_4106 or PP_2543 or PP_2911 or PP_4756

16. acetoacetate transport via proton symport periplasm
   Acetoacetate [compartment p] + H+ [compartment p] → Acetoacetate [cytosol] + H+ [cytosol]
   Genes: PP_3124 Closed in the default model.

17. acetaldehyde reversible transport periplasm
   Acetaldehyde [compartment p] ⇌ Acetaldehyde [cytosol]

18. citrate transport via sodium symport periplasm
   Cis-Aconitate [compartment p] + Sodium [compartment p] → Cis-Aconitate [cytosol] + Sodium [cytosol]
   Genes: PP_1416 and PP_1417 and PP_1418

19. O Acetyl L serine export via facilitated transport
   O-Acetyl-L-serine [cytosol] → O-Acetyl-L-serine [compartment p]
   Genes: PP_2872

20. R acetoin transport via proton symport periplasm
   R Acetoin [compartment p] + H+ [compartment p] → R Acetoin [cytosol] + H+ [cytosol]

21. acetate reversible transport via proton symport periplasm
   Acetate [compartment p] + H+ [compartment p] ⇌ Acetate [cytosol] + H+ [cytosol]

22. NaAcetate symport periplasm
   Acetate [compartment p] + Sodium [compartment p] → Acetate [cytosol] + Sodium [cytosol]
   Genes: PP_1743

23. acetate transport in via proton symport
   Acetate [compartment p] + 2 H+ [compartment p] → Acetate [cytosol] + 2 H+ [cytosol]
   Genes: PP_1188

24. adenine transport via proton symport reversible periplasm
   Adenine [compartment p] + H+ [compartment p] ⇌ Adenine [cytosol] + H+ [cytosol]
   Genes: PP_4653

25. Adenosylcobalamin transport via ABC system periplasm
   Adenosylcobalamin [compartment p] + ATP [cytosol] + H2O [cytosol] → Adenosylcobalamin [cytosol] + ADP [cytosol] + H+ [cytosol] + Phosphate [cytosol]
   Genes: (PP_0524 and PP_4687 and PP_4688) or (PP_0524 and PP_2417 and PP_2416)

26. 2 aminoethylphosphonate ABC transport periplasm
   2-Aminoethylphosphonate [compartment p] + ATP [cytosol] + H2O [cytosol] → 2-Aminoethylphosphonate [cytosol] + ADP [cytosol] + H+ [cytosol] + Phosphate [cytosol]
   Genes: (PP_0825 and PP_0824 and PP_0826 and PP_0827) or (PP_5135 and PP_5137 and PP_5136)

27. copper transport in via permease no H
   Silver [compartment p] → Silver [cytosol]

28. 2 oxoglutarate reversible transport via symport periplasm
   2-Oxoglutarate [compartment p] + H+ [compartment p] ⇌ 2-Oxoglutarate [cytosol] + H+ [cytosol]
   Genes: PP_1400

29. D alanyl D alanine DalaDala transport via ABC system periplasm
   D-Alanyl-D-alanine [compartment p] + ATP [cytosol] + H2O [cytosol] → ADP [cytosol] + D-Alanyl-D-alanine [cytosol] + H+ [cytosol] + Phosphate [cytosol]
   Genes: (PP_0882 or PP_0884 or PP_0885) and PP_0881 and PP_0880 and PP_0879 and PP_0878

30. L alanine transport via ABC system periplasm
   L-Alanine [compartment p] + ATP [cytosol] + H2O [cytosol] → ADP [cytosol] + L-Alanine [cytosol] + H+ [cytosol] + Phosphate [cytosol]
   Genes: PP_1137 and PP_1138 and PP_1139 and PP_1140 and PP_1141

31. L alanine transport in via proton symport periplasm
   L-Alanine [compartment p] + H+ [compartment p] → L-Alanine [cytosol] + H+ [cytosol]
   Genes: PP_4840

32. L alanine transport in via sodium symport periplasm
   L-Alanine [compartment p] + Sodium [compartment p] → L-Alanine [cytosol] + Sodium [cytosol]
   Genes: PP_0496

33. allantoin transport in via proton symport periplasm
   Allantoin [compartment p] + H+ [compartment p] ⇌ Allantoin [cytosol] + H+ [cytosol]
   Genes: PP_4309

34. Ampicilin transport periplasm
   Ampicillin [compartment p] → Ampicillin [cytosol]

35. aerobactin transport via ABC system periplasm
   Aerobactin [compartment p] + ATP [cytosol] + H2O [cytosol] → ADP [cytosol] + Aerobactin [cytosol] + H+ [cytosol] + Phosphate [cytosol]
   Genes: (PP_2417 and PP_2416 and PP_2418) or ((PP_2593 or PP_2594) and PP_2592 and fatB [PP_2591])

36. L arginine transport via ABC system periplasm, EC 3.6.3.21
   L-Arginine [compartment p] + ATP [cytosol] + H2O [cytosol] → ADP [cytosol] + L-Arginine [cytosol] + H+ [cytosol] + Phosphate [cytosol]
   Genes: (PP_4483 and PP_4484 and PP_4485 and PP_4486) or (PP_1297 and PP_1299 and PP_1300 and PP_1298)

37. arginineornithine antiporter periplasm
   L-Arginine [compartment p] + Ornithine [cytosol] ⇌ L-Arginine [cytosol] + Ornithine [compartment p]
   Genes: PP_1002 or PP_1003

38. ornithine transport via ABC system periplasm, EC 3.6.3.21
   ATP [cytosol] + H2O [cytosol] + Ornithine [compartment p] → ADP [cytosol] + H+ [cytosol] + Ornithine [cytosol] + Phosphate [cytosol]
   Genes: (PP_4483 and PP_4484 and PP_4485 and PP_4486) or (PP_0280 and PP_0281 and PP_0282 and PP_0283)

39. L lysine transport in via proton symport periplasm
   L-Arginine [compartment p] + H+ [compartment p] → L-Arginine [cytosol] + H+ [cytosol]
   Genes: PP_3727

40. arsenate ireversible transport via symport periplasm
   Arsenate [compartment p] + H+ [compartment p] → Arsenate [cytosol] + H+ [cytosol]
   Genes: PP_1373 or PP_4103

41. L aspartate transport via ABC system periplasm, EC 3.6.3.21
   L-Aspartate [compartment p] + ATP [cytosol] + H2O [cytosol] → ADP [cytosol] + L-Aspartate [cytosol] + H+ [cytosol] + Phosphate [cytosol]
   Genes: (PP_1297 and PP_1299 and PP_1300 and PP_1298) or (PP_1071 and PP_1070 and PP_1068 and PP_1069)

42. L aspartate transport in via proton symport periplasm
   L-Aspartate [compartment p] + H+ [compartment p] → L-Aspartate [cytosol] + H+ [cytosol]
   Genes: PP_0137

43. beta alanine transport in via proton symport periplasm
   Beta-Alanine [compartment p] + H+ [compartment p] → Beta-Alanine [cytosol] + H+ [cytosol]
   Genes: PP_4840 or PP_0284

44. biliverdin transport via diffusion periplasm to cytoplasm
   Biliverdin cytosol [compartment p] ⇌ Biliverdin cytosol [cytosol]

45. butanediol pasive diffusion
   R R 2 3 Butanediol [compartment p] ⇌ R R 2 3 Butanediol [cytosol]

46. Biotin transport via proton symport periplasm
   Biotin [compartment p] + H+ [compartment p] → Biotin [cytosol] + H+ [cytosol]

47. butanesulfonate transport via ABC system periplasm
   ATP [cytosol] + Butanesulfonate [compartment p] + H2O [cytosol] → ADP [cytosol] + Butanesulfonate [cytosol] + H+ [cytosol] + Phosphate [cytosol]
   Genes: (PP_0237 and PP_0240 and PP_0239) or (PP_0233 and PP_0232 and PP_0231)

48. Benzoate proton symport periplasm
   Benzoate [compartment p] + H+ [compartment p] ⇌ Benzoate [cytosol] + H+ [cytosol]
   Genes: PP_3165

49. benzoate transport in via proton symport 2H
   Benzoate [compartment p] + 2 H+ [compartment p] → Benzoate [cytosol] + 2 H+ [cytosol]
   Genes: PP_1188

50. catechol transport via diffusion periplasm
   Catechol [compartment p] ⇌ Catechol [cytosol]

51. Cobinamide transport via ABC system uptake periplasm, EC 3.6.3.33
   ATP [cytosol] + Cobinamide [compartment p] + H2O [cytosol] → ADP [cytosol] + Cobinamide [cytosol] + H+ [cytosol] + Phosphate [cytosol]
   Genes: (PP_0524 and PP_4687 and PP_4688) or (PP_0524 and PP_2417 and PP_2416)

52. Cob 1 alamin transport via ABC system periplasm, EC 3.6.3.33
   ATP [cytosol] + Cob(I)alamin [compartment p] + H2O [cytosol] → ADP [cytosol] + Cob(I)alamin [cytosol] + H+ [cytosol] + Phosphate [cytosol]
   Genes: (PP_0524 and PP_4687 and PP_4688) or (PP_0524 and PP_2417 and PP_2416)

53. cadmium Cd2 transport out via proton antiport periplasm
   Cadmium [cytosol] + H+ [compartment p] + Potassium [compartment p] → Cadmium [compartment p] + H+ [cytosol] + Potassium [cytosol]
   Genes: PP_0026

54. L Cysteinylglycine Cys Gly transport via ABC system periplasm
   ATP [cytosol] + Cys Gly [compartment p] + H2O [cytosol] → ADP [cytosol] + Cys Gly [cytosol] + H+ [cytosol] + Phosphate [cytosol]
   Genes: (PP_0882 or PP_0884 or PP_0885) and PP_0881 and PP_0880 and PP_0879 and PP_0878

55. choline transport via ABC system periplasm
   ATP [cytosol] + Choline [compartment p] + H2O [cytosol] → ADP [cytosol] + Choline [cytosol] + H+ [cytosol] + Phosphate [cytosol]
   Genes: (PP_0868 and (PP_0869 or PP_0871) and PP_0870) or (PP_0294 and PP_0295 and PP_0296)

56. choline sodium cotransport
   Choline [compartment p] + Sodium [compartment p] → Choline [cytosol] + Sodium [cytosol]
   Genes: PP_5061 or PP_0229 or PP_3957

57. Chorismate reversible transport via proton symport periplasm
   Chorismate [compartment p] + H+ [compartment p] ⇌ Chorismate [cytosol] + H+ [cytosol]

58. Cinnamic acid transport diffusion periplasm
   Trans-Cinnamate [cytosol] ⇌ Trans-Cinnamate [compartment p]

59. citrate transport via sodium symport periplasm
   Citrate [compartment p] + Sodium [compartment p] → Citrate [cytosol] + Sodium [cytosol]
   Genes: PP_1416 and PP_1417 and PP_1418

60. citrate transport in via proton symport
   Citrate [compartment p] + H+ [compartment p] ⇌ Citrate [cytosol] + H+ [cytosol]
   Genes: PP_2703 or PP_2057 or PP_0147

61. Chloramphenicol transport via diffusion periplasm to cytosol
   Chloramphenicol [compartment p] → Chloramphenicol [cytosol]

62. CO2 transporter via diffusion periplasm
   CO2 [compartment p] ⇌ CO2 [cytosol]
   Genes: PP_s0001

63. cobalt transport out via proton antiporter periplasm
   Co2+ [cytosol] + H+ [compartment p] + Potassium [compartment p] → Co2+ [compartment p] + H+ [cytosol] + Potassium [cytosol]
   Genes: PP_0026
   MetaNetX MNXR96822

64. conyferyl alcohol transport via diffusion periplasm
   Coniferol [compartment p] ⇌ Coniferol [cytosol]

65. Creatine transport via proton symport reversible periplasm
   Creatine cytosol [compartment p] + H+ [compartment p] ⇌ Creatine cytosol [cytosol] + H+ [cytosol]
   Genes: PP_3666

66. L carnitine transport via ABC system periplasm
   ATP [cytosol] + L-Carnitine [compartment p] + H2O [cytosol] → ADP [cytosol] + L-Carnitine [cytosol] + H+ [cytosol] + Phosphate [cytosol]
   Genes: (PP_0868 and (PP_0869 or PP_0871) and PP_0870) or (PP_0304 and PP_0294 and PP_0295)

67. chromite transport periplasm to cytoplasm
   Chromite [compartment p] → Chromite [cytosol]

68. chromate transport via ABC system periplasm
   ATP [cytosol] + Chromate [compartment p] + H2O [cytosol] → ADP [cytosol] + Chromate [cytosol] + H+ [cytosol] + Phosphate [cytosol]
   Genes: (PP_5168 and PP_5171 and PP_5170 and PP_5169) or (PP_5168 and PP_5170 and PP_5169 and PP_4305)
   MetaNetX MNXR96912

69. Cretinine transport via proton symport reversible periplasm
   Creatinine [compartment p] + H+ [compartment p] ⇌ Creatinine [cytosol] + H+ [cytosol]

70. cytosine transport in via proton symport periplasm
   Cytosine [compartment p] + H+ [compartment p] → Cytosine [cytosol] + H+ [cytosol]
   Genes: codB [PP_3187]

71. Cyanate transport via proton symport periplasm
   Hydrogen cyanide [compartment p] + H+ [compartment p] → Hydrogen cyanide [cytosol] + H+ [cytosol]
   Genes: PP_3751 or PP_0970

72. D cysteine uptake via ABC system periplasm
   ATP [cytosol] + D-Cysteine [compartment p] + H2O [cytosol] → ADP [cytosol] + D-Cysteine [cytosol] + H+ [cytosol] + Phosphate [cytosol]

73. D alanine transport via ABC system periplasm
   D-Alanine [compartment p] + ATP [cytosol] + H2O [cytosol] → ADP [cytosol] + D-Alanine [cytosol] + H+ [cytosol] + Phosphate [cytosol]
   Genes: PP_4863 and PP_4864 and PP_4866 and PP_4867 and PP_4865

74. D alanine transport in via proton symport periplasm
   D-Alanine [compartment p] + H+ [compartment p] → D-Alanine [cytosol] + H+ [cytosol]
   Genes: PP_4840

75. M diaminopimelic acid ABC transport periplasm
   Meso-2,6-Diaminoheptanedioate [compartment p] + ATP [cytosol] + H2O [cytosol] → Meso-2,6-Diaminoheptanedioate [cytosol] + ADP [cytosol] + H+ [cytosol] + Phosphate [cytosol]

76. DOPA transport periplasm
   Dopamine [compartment p] ⇌ Dopamine [cytosol]

77. D phenylalanine reversible transport via proton symport periplasm
   H+ [compartment p] + D-phenylalanine [compartment p] ⇌ H+ [cytosol] + D-phenylalanine [cytosol]

78. D serine transport in via proton symport periplasm
   H+ [compartment p] + D-Serine [compartment p] → H+ [cytosol] + D-Serine [cytosol]
   Genes: PP_4840

79. D tyrosine reversible transport via proton symport periplasm
   H+ [compartment p] + D Tyrosine [compartment p] ⇌ H+ [cytosol] + D Tyrosine [cytosol]

80. D lactate transport via proton symport periplasm
   H+ [compartment p] + D-Lactate [compartment p] ⇌ H+ [cytosol] + D-Lactate [cytosol]
   Genes: PP_4735

81. ethanolamine transport in via proton symport
   Ethanolamine [compartment p] + H+ [compartment p] → Ethanolamine [cytosol] + H+ [cytosol]
   Genes: PP_0544

82. ethanesulfonate transport via ABC system periplasm
   ATP [cytosol] + Ethanesulfonate [compartment p] + H2O [cytosol] → ADP [cytosol] + Ethanesulfonate [cytosol] + H+ [cytosol] + Phosphate [cytosol]
   Genes: (PP_0233 and PP_0232 and PP_0231) or (PP_0237 and PP_0240 and PP_0239)

83. ethanol reversible transport via diffusion periplasm
   Ethanol [compartment p] ⇌ Ethanol [cytosol]
   Genes: PP_s0001

84. fatty acid CoA ligase pentanoate valerate transport via vectoral Co A coupling, EC 6.2.1.3
   ATP [cytosol] + Coenzyme A [cytosol] + H+ [compartment p] + Pentanoate [compartment p] → AMP [cytosol] + H+ [cytosol] + Diphosphate [cytosol] + Pentanoyl-CoA [cytosol]
   Genes: PP_2213 or PP_4549 or PP_4550
   MetaNetX MNXR99203

85. formaldehyde transport via diffusion periplasm
   Formaldehyde [compartment p] ⇌ Formaldehyde [cytosol]

86. Ferribactin ABC system cytoplasm to periplasm
   ATP [cytosol] + Ferribactin Pputida KT2440 specific [cytosol] + H2O [cytosol] → ADP [cytosol] + Ferribactin Pputida KT2440 specific [compartment p] + H+ [cytosol] + Phosphate [cytosol]
   Genes: PP_4216

87. enterochelin transport secretion
   Enterochelin [cytosol] + H+ [compartment p] → Enterochelin [compartment p] + H+ [cytosol]

88. ferulate transport via diffusion periplasm
   Ferulate [compartment p] ⇌ Ferulate [cytosol]

89. formate transport via proton symport uptake only periplasm
   Formate [compartment p] + H+ [compartment p] → Formate [cytosol] + H+ [cytosol]
   Genes: yfdC [PP_1156]

90. D fructose transport via PEPPyr PTS periplasm
   D-Fructose [compartment p] + Phosphoenolpyruvate [cytosol] → D-Fructose 1-phosphate [cytosol] + Pyruvate [cytosol]
   Genes: PP_0795 and PP_0793

91. Fumarate transport via proton symport 2 H periplasm
   Fumarate [compartment p] + 2 H+ [compartment p] → Fumarate [cytosol] + 2 H+ [cytosol]
   Genes: PP_1188

92. sn glycerol 3 phosphoethanolamine transport via ABC system periplasm
   ATP [cytosol] + Sn-Glycero-3-phosphoethanolamine [compartment p] + H2O [cytosol] → ADP [cytosol] + Sn-Glycero-3-phosphoethanolamine [cytosol] + H+ [cytosol] + Phosphate [cytosol]

93. sn glycerol 3 phosphoglycerol transport via ABC system periplasm
   ATP [cytosol] + Glycerophosphoglycerol [compartment p] + H2O [cytosol] → ADP [cytosol] + Glycerophosphoglycerol [cytosol] + H+ [cytosol] + Phosphate [cytosol]

94. D galactarte transport via proton symport reversible periplasm
   D-Galactarate [compartment p] + H+ [compartment p] ⇌ D-Galactarate [cytosol] + H+ [cytosol]
   Genes: PP_3600 or PP_4758

95. D galacturonate transport via proton symport reversible periplasm
   D-Galacturonate [compartment p] + H+ [compartment p] ⇌ D-Galacturonate [cytosol] + H+ [cytosol]
   Genes: PP_1167 and PP_1169 and PP_1168

96. GAproton symport transport
   Gallic acid [compartment p] + H+ [compartment p] ⇌ Gallic acid [cytosol] + H+ [cytosol]
   Genes: PP_2519

97. Glycaldehyde transport via ABC system periplasm
   ATP [cytosol] + Glycolaldehyde [compartment p] + H2O [cytosol] → ADP [cytosol] + Glycolaldehyde [cytosol] + H+ [cytosol] + Phosphate [cytosol]
   Genes: PP_2673 and PP_2676

98. D gluconate transport via proton symport reversible periplasm
   D-Gluconate [compartment p] + H+ [compartment p] ⇌ D-Gluconate [cytosol] + H+ [cytosol]
   Genes: gntT [PP_3417] or PP_0652

99. D glucarate transport via proton symport reversible periplasm
   D-Glucarate [compartment p] + H+ [compartment p] ⇌ D-Glucarate [cytosol] + H+ [cytosol]
   Genes: PP_3600 or PP_4758

100. D glucuronate transport via proton symport reversible periplasm
   D-Glucuronate [compartment p] + H+ [compartment p] ⇌ D-Glucuronate [cytosol] + H+ [cytosol]
   Genes: PP_1167 and PP_1169 and PP_1168

101. D glucose transport via ABC system periplasm, EC 3.6.3.17
   ATP [cytosol] + D-Glucose [compartment p] + H2O [cytosol] → ADP [cytosol] + D-Glucose [cytosol] + H+ [cytosol] + Phosphate [cytosol]
   Genes: PP_1015 and PP_1016 and PP_1017 and PP_1018

102. Glutarate reversible transport via symport periplasm
   Glutarate [compartment p] + H+ [compartment p] ⇌ Glutarate [cytosol] + H+ [cytosol]
   Genes: PP_1400

103. L glutamate transport via ABC system periplasm, EC 3.6.3.21
   ATP [cytosol] + L-Glutamate [compartment p] + H2O [cytosol] → ADP [cytosol] + L-Glutamate [cytosol] + H+ [cytosol] + Phosphate [cytosol]
   Genes: (PP_1297 and PP_1299 and PP_1300 and PP_1298) or (PP_1071 and PP_1070 and PP_1068 and PP_1069)

104. L glutamate transport via proton symport reversible periplasm
   L-Glutamate [compartment p] + H+ [compartment p] → L-Glutamate [cytosol] + H+ [cytosol]
   Genes: PP_0137

105. Naglutamate symport periplasm
   L-Glutamate [compartment p] + Sodium [compartment p] → L-Glutamate [cytosol] + Sodium [cytosol]
   Genes: gltS [PP_0996]

106. Glyceraldehyde facilitated diffusion periplasm
   D-Glyceraldehyde [compartment p] ⇌ D-Glyceraldehyde [cytosol]
   Genes: PP_1076

107. Glycine betaine transport via ABC system periplasm
   ATP [cytosol] + Glycine betaine [compartment p] + H2O [cytosol] → ADP [cytosol] + Glycine betaine [cytosol] + H+ [cytosol] + Phosphate [cytosol]
   Genes: (PP_0868 and (PP_0869 or PP_0871) and PP_0870) or (PP_0294 and PP_0295 and PP_0296) or (PP_1741 and PP_0294 and PP_0295)

108. Glycine betaine transport via proton symport periplasm
   Glycine betaine [compartment p] + H+ [compartment p] → Glycine betaine [cytosol] + H+ [cytosol]
   Genes: PP_2914

109. Betaine transport sodium symport
   Glycine betaine [compartment p] + Sodium [compartment p] → Glycine betaine [cytosol] + Sodium [cytosol]
   Genes: PP_0229 or PP_5061 or PP_3957

110. D glycerate transport via proton symport reversible periplasm
   (R)-Glycerate [compartment p] + H+ [compartment p] ⇌ (R)-Glycerate [cytosol] + H+ [cytosol]
   Genes: PP_3600

111. glycolate transport via proton symport reversible periplasm
   Glycolate [compartment p] + H+ [compartment p] ⇌ Glycolate [cytosol] + H+ [cytosol]
   Genes: PP_4735

112. glycolate transport via sodium symport periplasm
   Glycolate [compartment p] + Sodium [compartment p] → Glycolate [cytosol] + Sodium [cytosol]
   Genes: PP_1743

113. glycerol transport via channel periplasm
   Glycerol [cytosol] ⇌ Glycerol [compartment p]
   Genes: PP_1076

114. glycine transport in via proton symport periplasm
   Glycine [compartment p] + H+ [compartment p] → Glycine [cytosol] + H+ [cytosol]
   Genes: PP_4840

115. glycine transport in via sodium symport periplasm
   Glycine [compartment p] + Sodium [compartment p] → Glycine [cytosol] + Sodium [cytosol]
   Genes: PP_0496

116. glutathione export via ABC system cytoplasm to periplasm
   ATP [cytosol] + Reduced glutathione [cytosol] + H2O [cytosol] → ADP [cytosol] + Reduced glutathione [compartment p] + H+ [cytosol] + Phosphate [cytosol]

117. guanine transport in via proton symport periplasm
   Guanine [compartment p] + H+ [compartment p] → Guanine [cytosol] + H+ [cytosol]
   Genes: PP_4290 or PP_4284

118. H2O transport via diffusion periplasm
   H2O [compartment p] ⇌ H2O [cytosol]
   Genes: PP_4282 or PP_s0001

119. h2s transport periplasm
   Hydrogen sulfide [cytosol] → Hydrogen sulfide [compartment p]

120. S 3 Hydroxyacetylthio acid transport diffusion C40 periplasm
   3 Hydroxy 4 acetylthiobutanoic acid [compartment p] ⇌ 3 Hydroxy 4 acetylthiobutanoic acid [cytosol]

121. mercury Hg2 transport via diffusion periplasm to cytoplasm
   Mercury charged 2 [compartment p] → Mercury charged 2 [cytosol]

122. Homogentisate transport in via proton symport periplam
   H+ [compartment p] + Homogentisate [compartment p] → H+ [cytosol] + Homogentisate [cytosol]

123. L histidine transport via ABC system periplasm, EC 3.6.3.21
   ATP [cytosol] + H2O [cytosol] + L-Histidine [compartment p] → ADP [cytosol] + H+ [cytosol] + L-Histidine [cytosol] + Phosphate [cytosol]
   Genes: PP_1297 and PP_1299 and PP_1300 and PP_1298

124. L histidine reversible transport via proton symport periplasm
   H+ [compartment p] + L-Histidine [compartment p] ⇌ H+ [cytosol] + L-Histidine [cytosol]
   Genes: PP_0927 or PP_4492

125. hypoxanthine transport in via proton symport periplasm
   H+ [compartment p] + Hypoxanthine [compartment p] → H+ [cytosol] + Hypoxanthine [cytosol]
   Genes: PP_4284

126. citrate transport via sodium symport periplasm
   Isocitrate [compartment p] + Sodium [compartment p] → Isocitrate [cytosol] + Sodium [cytosol]
   Genes: PP_1416 and PP_1417 and PP_1418

127. isocitrate transport in via proton symport
   H+ [compartment p] + Isocitrate [compartment p] ⇌ H+ [cytosol] + Isocitrate [cytosol]
   Genes: PP_2057 or PP_0147 or PP_2703

128. L isoleucine transport via ABC system periplasm
   ATP [cytosol] + H2O [cytosol] + L-Isoleucine [compartment p] → ADP [cytosol] + H+ [cytosol] + L-Isoleucine [cytosol] + Phosphate [cytosol]
   Genes: (PP_1137 and PP_1138 and PP_1139 and PP_1140 and PP_1141) or (PP_4863 and PP_4864 and PP_4866 and PP_4867 and PP_4865) or (PP_1297 and PP_1299 and PP_1300 and PP_1298)

129. L isoleucine reversible transport via proton symport periplasm
   H+ [compartment p] + L-Isoleucine [compartment p] ⇌ H+ [cytosol] + L-Isoleucine [cytosol]
   Genes: PP_4184

130. Indole transport diffusion irreversible
   Indole [compartment p] → Indole [cytosol]

131. isethionate transport via ABC system periplasm
   ATP [cytosol] + H2O [cytosol] + Isethionic acid [compartment p] → ADP [cytosol] + H+ [cytosol] + Isethionic acid [cytosol] + Phosphate [cytosol]
   Genes: (PP_0237 and PP_0240 and PP_0239) or (PP_0233 and PP_0232 and PP_0231)

132. Lactose transport via proton aniport periplasm
   H+ [compartment p] + Lactose [cytosol] → H+ [cytosol] + Lactose [compartment p]
   Genes: PP_2428

133. L leucine transport via ABC system periplasm
   ATP [cytosol] + H2O [cytosol] + L-Leucine [compartment p] → ADP [cytosol] + H+ [cytosol] + L-Leucine [cytosol] + Phosphate [cytosol]
   Genes: (PP_1137 and PP_1138 and PP_1139 and PP_1140 and PP_1141) or (PP_1297 and PP_1299 and PP_1300 and PP_1298) or (PP_4863 and PP_4864 and PP_4866 and PP_4867 and PP_4865)

134. L leucine reversible transport via proton symport periplasm
   H+ [compartment p] + L-Leucine [compartment p] ⇌ H+ [cytosol] + L-Leucine [cytosol]
   Genes: PP_4184

135. L lysine transport via ABC system periplasm, EC 3.6.3.21
   ATP [cytosol] + H2O [cytosol] + L-Lysine [compartment p] → ADP [cytosol] + H+ [cytosol] + L-Lysine [cytosol] + Phosphate [cytosol]
   Genes: (PP_4483 and PP_4484 and PP_4485 and PP_4486) or (PP_0280 and PP_0281 and PP_0282 and PP_0283) or (PP_3593 and PP_3594 and PP_3595 and PP_3597)

136. L lactate reversible transport via proton symport periplasm
   H+ [compartment p] + L-Lactate [compartment p] ⇌ H+ [cytosol] + L-Lactate [cytosol]
   Genes: PP_4735

137. D Malate transport via proton symport 2 H periplasm
   2 H+ [compartment p] + D-Malate [compartment p] → 2 H+ [cytosol] + D-Malate [cytosol]

138. Malate transport via proton symport 2 H periplasm
   2 H+ [compartment p] + L-Malate [compartment p] → 2 H+ [cytosol] + L-Malate [cytosol]
   Genes: PP_1188 or PP_2056 or PP_2255

139. cytosine transport in via proton symport periplasm
   5-Methylcytosine [compartment p] + H+ [compartment p] → 5-Methylcytosine [cytosol] + H+ [cytosol]
   Genes: codB [PP_3187]

140. melibiose transport in via antiport periplasm
   H+ [compartment p] + Melibiose [cytosol] → H+ [cytosol] + Melibiose [compartment p]
   Genes: PP_2428

141. Methanol reversible transport via diffusion periplasm
   Methanol [compartment p] ⇌ Methanol [cytosol]
   Genes: PP_s0001

142. D methionine transport via ABC system periplasm
   ATP [cytosol] + H2O [cytosol] + D-Methionine [compartment p] → ADP [cytosol] + H+ [cytosol] + D-Methionine [cytosol] + Phosphate [cytosol]
   Genes: (PP_0113 and PP_0114 and PP_0112) or (PP_0219 and PP_0220 and PP_0221)

143. L methionine transport via ABC system periplasm
   ATP [cytosol] + H2O [cytosol] + L-Methionine [compartment p] → ADP [cytosol] + H+ [cytosol] + L-Methionine [cytosol] + Phosphate [cytosol]
   Genes: (PP_1297 and PP_1299 and PP_1300 and PP_1298) or (PP_0113 and PP_0114 and PP_0112) or (PP_0219 and PP_0220 and PP_0221)

144. methanesulfonate transport via ABC system periplasm
   ATP [cytosol] + H2O [cytosol] + Methanesulfonate [compartment p] → ADP [cytosol] + H+ [cytosol] + Methanesulfonate [cytosol] + Phosphate [cytosol]
   Genes: (PP_0233 and PP_0232 and PP_0231) or (PP_0237 and PP_0240 and PP_0239)

145. passive diffusion
   M-Xylene [compartment p] ⇌ M-Xylene [cytosol]

146. Nicotinic acid transport via proton symport periplasm
   H+ [compartment p] + Nicotinate [compartment p] ⇌ H+ [cytosol] + Nicotinate [cytosol]
   Genes: PP_3940

147. ammonia transport out via proton antiport
   H+ [compartment p] + Ammonium [cytosol] → H+ [cytosol] + Ammonium [compartment p]
   Genes: PP_5066

148. nickel transport out via antiport periplasm
   H+ [compartment p] + Potassium [compartment p] + Nickel [cytosol] → H+ [cytosol] + Potassium [cytosol] + Nickel [compartment p]
   Genes: PP_0026
   MetaNetX MNXR101957

149. nitrate transport in via proton symport periplasm
   H+ [compartment p] + Nitrate [compartment p] → H+ [cytosol] + Nitrate [cytosol]
   Genes: PP_2092

150. NO3 transport via ABC system periplasm, EC 3.6.3.26
   ATP [cytosol] + H2O [cytosol] + Nitrate [compartment p] → ADP [cytosol] + H+ [cytosol] + Nitrate [cytosol] + Phosphate [cytosol]
   Genes: (PP_0207 and PP_0209 and PP_0208) or (PP_3636 and PP_3637 and PP_3635)

151. oxaloacetate transport periplasm
   2 H+ [compartment p] + Oxaloacetate [compartment p] → 2 H+ [cytosol] + Oxaloacetate [cytosol]
   Genes: PP_1188
   MetaNetX MNXR102101

152. Orotate transport via proton symport 2 H periplasm
   2 H+ [compartment p] + Orotate [compartment p] → 2 H+ [cytosol] + Orotate [cytosol]
   Genes: PP_2056 or PP_2255

153. OxalateH antiporter periplasm
   H+ [cytosol] + Oxalate [compartment p] ⇌ H+ [compartment p] + Oxalate [cytosol]

Subsystem: Transport, Inner Membrane